One subsystem of 1196181.4 (emmamglass/PATHGENN), a genome-scale metabolic model of Listeria monocytogenes serotype 1/2a str. 04-5457: 14 reactions and 11 genes.
The model file names no subsystems; reactions are grouped by the subsystem or pathway that their identifiers have in BiGG, VMH, KEGG or MetaCyc, so a group may be only a fragment of its pathway.
Identifiers like fmo:C4N19_01830 are KEGG genes, often of other species, which seem to stand in for this genome's matching genes.

reaction | equation | compartment | EC | gene rule | PMID
Gtp 8,9-Hydrolase | H2O + GTP -> Formamidopyrimidine nucleoside triphosphate + H+ | cytosol | 3.5.4.16 | fmo:C4N19_01830 or lmo:lmo1933 | -
Formamidopyrimidine Nucleoside Triphosphate Amidohydrolase | H2O + Formamidopyrimidine nucleoside triphosphate <-> 2,5-Diaminopyrimidine nucleoside triphosphate + Formate + H+ | cytosol | 3.5.4.16 | fmo:C4N19_01830 or lmo:lmo1933 | -
2,5-Diaminopyrimidine Nucleoside Triphosphate Mutase | 2,5-Diaminopyrimidine nucleoside triphosphate <-> 2,5-Diamino-6-(5'-triphosphoryl-3',4'-trihydroxy-2'-oxopentyl)- amino-4-oxopyrimidine | cytosol | 3.5.4.16 | fmo:C4N19_01830 or lmo:lmo1933 | -
2-Amino-4-Hydroxy-6-(Erythro-1,2,3-Trihydroxypropyl) Dihydropteridine Triphosphate Hydrolase | 2,5-Diamino-6-(5'-triphosphoryl-3',4'-trihydroxy-2'-oxopentyl)- amino-4-oxopyrimidine -> 7,8-Dihydroneopterin 3'-triphosphate + H2O | cytosol | 3.5.4.16 | fmo:C4N19_01830 or lmo:lmo1933 | -
Dihydroneopterin triphosphate pyrophosphatase | H2O + 7,8-Dihydroneopterin 3'-triphosphate -> Dihydroneopterin phosphate + PPi + H+ | cytosol | 3.6.1.-, 3.6.1.67 | nit:NAL212_2038 | -
2-Amino-4-Hydroxy-6-(Erythro-1,2,3-Trihydroxypropyl) Dihydropteridine Triphosphate Phosphohydrolase (Alkaline Optimum) | 3 H2O + 7,8-Dihydroneopterin 3'-triphosphate -> 3 Phosphate + 2 H+ + Dihydroneopterin | cytosol | 3.1.3.1 | llm:llmg_1854 | -
Dihydroneopterin Aldolase | Dihydroneopterin <-> Glycolaldehyde + 6-hydroxymethyl dihydropterin | cytosol | 4.1.2.25 | lmo:lmo0225 | -
2-amino-4-hydroxy-6-hydroxymethyldihydropteridine diphosphokinase | 6-hydroxymethyl dihydropterin + ATP <-> 2-Amino-4-hydroxy-6-hydroxymethyl-7-8-dihydropteridinediphosphate + AMP + 2 H+ | cytosol | 2.7.6.3 | lmo:lmo0226 | -
(2-amino-4-hydroxy-7,8-dihydropteridin-6-yl)methyl-diphosphate:4-aminobenzoate 2-amino-4-hydroxydihydropteridine-6-methenyltransferase | ABEE + 2-Amino-4-hydroxy-6-hydroxymethyl-7-8-dihydropteridinediphosphate -> PPi + Dihydropteroate | cytosol | 2.5.1.15 | lmn:LM5578_2793 | -
7,8-dihydrofolate synthetase | Dihydropteroate + ATP + L-Glutamate -> ADP + Phosphate + H+ + Dihydrofolate | cytosol | 6.3.2.12, 6.3.2.17 | lmn:LM5578_1697 | -
2-Amino-4-hydroxy-6-hydroxymethyl-7,8-dihydropteridine:4- | ABEE + 6-hydroxymethyl dihydropterin <-> H2O + Dihydropteroate | cytosol | 2.5.1.15 | lmn:LM5578_2793 | -
Aminodeoxychorismate Synthase | L-Glutamine + Chorismate <-> ADC + L-Glutamate | cytosol | 2.6.1.85 | hco:LOKO_02855 or lmn:LM5578_0109 | -
Aminodeoxychorismate Lyase | ADC -> Pyruvate + H+ + ABEE | cytosol | 4.1.3.38 | lmn:LM5578_0109 | -
Molybdenum Cofactor Biosynthesis Protein 1 | H2O + GTP -> 8-amino-2,12,12-trihydroxy-4,4a,5a,6,9,10,11,11a,12,12a-decahydro-[1,3,2]dioxaphosphinino[4',5':5,6]pyrano[3,2-g]pteridine 2-oxide + PPi + H+ | cytosol | 4.1.99.18 | lmo:lmo1047 | -

Subsystem: Folate biosynthesis